Pathway: Nitrogen metabolism - Methylobacterium sp. AMS5
KEGG pathway meta00910
Organism: Methylobacterium sp. AMS5 (Prokaryotes > Bacteria > Alphaproteobacteria > Methylobacterium)
The steps and any description are KEGG's general ones. This genome's genes are matched to them by orthology.
Class: Metabolism > Energy metabolism

The biological process of the nitrogen cycle is a complex interplay among different microorganisms catalyzing different reactions, where nitrogen is found in various oxidation states ranging from +5 in nitrate to -3 in ammonia. The core nitrogen cycle involves four reduction pathways and two oxidation pathways. Nitrogen fixation is the process of reducing atmospheric molecular nitrogen to ammonia, a biologically useful reduced form incorporated into amino acids and other vital compounds. The ability of fixing atmospheric nitrogen by the nitrogenase enzyme complex is present in restricted prokaryotes (diazotrophs). The other reduction pathways are assimilatory nitrate reduction and dissimilatory nitrate reduction both for conversion to ammonia, and denitrification. Denitrification is a respiration in which nitrate or nitrite is reduced as a terminal electron acceptor under low oxygen or anoxic conditions, producing gaseous nitrogen compounds (N2, NO and N2O) to the atmosphere. The two oxidation pathways are nitrification and anaerobic ammonium oxidation (anammox). Nitrification is the oxidation of ammonia (NH3) with oxygen into nitrite followed by the oxidation of nitrite into nitrate. The first step is performed by ammonia-oxidizing microorganisms (e.g., Nitrosomonas and Nitrosococcus) and the second step by nitrite-oxidizing microorganisms (e.g., Nitrobacter). Anammox is a biochemical process of oxidizing ammonium (NH4+) into dinitrogen gas (N2) using nitrite as an electron acceptor. It occurs in the anammoxosome, a membrane bound compartment inside the cytoplasm, of anammox bacteria (e.g., Planctomycetes).

## Assimilatory nitrate reduction, nitrate => ammonia (module M00531, complete in this genome)
(1) Nitrate <=> Nitrite. Nitrite + Acceptor + H2O <=> Nitrate + Reduced acceptor (R00798, EC 1.7.99.-). Catalysed by assimilatory nitrate reductase catalytic subunit: Y590_15725.
(2) Nitrite => Ammonia. Ammonia + 2 H2O + 6 Oxidized ferredoxin <=> Nitrite + 6 Reduced ferredoxin + 6 H+ (R00790, EC 1.7.7.1). Catalysed by ferredoxin-nitrite reductase: nirA (Y590_22905). Alternatively: Ammonia + 3 NAD+ + 2 H2O <=> Nitrite + 3 NADH + 3 H+ (R00787, EC 1.7.1.4). Catalysed by nitrite reductase [NAD(P)H] large subunit: Y590_22910. Alternatively: Ammonia + 3 NADP+ + 2 H2O <=> Nitrite + 3 NADPH + 3 H+ (R00789, EC 1.7.1.4). Catalysed by nitrite reductase [NAD(P)H] large subunit: Y590_22910.

## Further reactions
* Ammonia => L-Glutamine. ATP + L-Glutamate + Ammonia <=> ADP + Orthophosphate + L-Glutamine (R00253, EC 6.3.1.2). Catalysed by glutamine synthetase: Y590_11465, glnA (Y590_11470), Y590_18500.
* L-Glutamate <=> Ammonia. L-Glutamate + NADP+ + H2O <=> 2-Oxoglutarate + Ammonia + NADPH + H+ (R00248, EC 1.4.1.13). Catalysed by glutamate synthase (NADPH) large chain: Y590_15960; glutamate synthase (NADPH) small chain: gltD (Y590_15965).
* L-Glutamine => L-Glutamate. 2 L-Glutamate + NADP+ <=> L-Glutamine + 2-Oxoglutarate + NADPH + H+ (R00114, EC 1.4.1.13). Catalysed by glutamate synthase (NADPH) large chain: Y590_15960; glutamate synthase (NADPH) small chain: gltD.
* CO2 => HCO3-. HCO3- + H+ <=> CO2 + H2O (R10092, EC 4.2.1.1). Catalysed by carbonic anhydrase: Y590_07130, Y590_13645.
* HCO3- + Cyanate => Carbamate. Cyanate + H+ + HCO3- <=> CO2 + Carbamate (R03546, EC 4.2.1.104). Catalysed by cyanate lyase: Y590_13340, Y590_13350.
* 2-Nitropropane => Nitrite. Ethylnitronate + Oxygen + Reduced FMN <=> Acetaldehyde + Nitrite + FMN + H2O (R00025, EC 1.13.12.16). Catalysed by nitronate monooxygenase: Y590_22200, Y590_24200.
* Formamide => Ammonia + Formate. Formamide + H2O <=> Formate + Ammonia (R00524, EC 3.5.1.49). Catalysed by formamidase: Y590_16555; formamidase: amiF (Y590_08180).
* Nitrile => Ammonia. Nitrile + 2 H2O <=> Carboxylate + Ammonia (R00540, EC 3.5.5.1). Catalysed by nitrilase: Y590_04875.

## Other genes on the map
* Y590_00990: MFS transporter [K02575]
* Y590_04935: nitrate ABC transporter substrate-binding protein [K15576]
* Y590_22925: Bicarbonate-binding protein CmpA [K15576]
* Y590_04940: nitrate ABC transporter permease [K15577]
* Y590_22920: bicarbonate ABC transporter permease [K15577]
* Y590_04945: nitrate ABC transporter ATPase [K15578; EC 7.3.2.4]
* Y590_22915: nitrate ABC transporter ATP-binding protein [K15578; EC 7.3.2.4]

## Modules complete in this genome
* Assimilatory nitrate reduction, nitrate => ammonia (M00531)
